Pathway: Metabolic pathways - Sphaerodactylus townsendi (Townsend's least gecko) (part 5 of 14)
KEGG pathway stow01100
Organism: Sphaerodactylus townsendi (Townsend's least gecko) (Eukaryotes > Animals > Reptiles > Squamata)
Derived from the reference map by orthology, which does not show that the pathway is active here.

## Glycosaminoglycan biosynthesis, heparan sulfate backbone (module M00059, complete in this genome)
Step 1: (Gal)2 (GlcA)1 (Xyl)1 (Ser)1 <=> (Gal)2 (GlcA)1 (GlcNAc)1 (Xyl)1 (Ser)1. UDP-N-acetyl-D-glucosamine + G00157 <=> UDP + G00162 (R05930, EC 2.4.1.223). Catalysed by alpha-1,4-N-acetylglucosaminyltransferase EXTL2: EXTL2 (125432881); alpha-1,4-N-acetylglucosaminyltransferase EXTL3: EXTL3 (125444573).
Step 2: (Gal)2 (GlcA)1 (GlcNAc)1 (Xyl)1 (Ser)1 <=> (Gal)2 (GlcA)2 (GlcNAc)1 (Xyl)1 (Ser)1. UDP-D-glucuronate + G00162 <=> UDP + G00163 (R05935, EC 2.4.1.225). Catalysed by glucuronyl/N-acetylglucosaminyl transferase EXT1: EXTL1 (125434955), EXT1 (125439498); glucuronyl/N-acetylglucosaminyl transferase EXT2: EXT2 (125426333).
Step 3: (Gal)2 (GlcA)2 (GlcNAc)1 (Xyl)1 (Ser)1 <=> (Gal)2 (GlcA)2 (GlcNAc)2 (Xyl)1 (Ser)1. UDP-N-acetyl-D-glucosamine + G00163 <=> UDP + G00164 (R05936, EC 2.4.1.224). Catalysed by alpha-1,4-N-acetylglucosaminyltransferase EXTL3: EXTL3.

## Creatine pathway (module M00047, complete in this genome)
Step 1: L-Arginine <=> Guanidinoacetate. L-Arginine + Glycine <=> L-Ornithine + Guanidinoacetate (R00565, EC 2.1.4.1). Catalysed by glycine amidinotransferase: GATM (125446205).
Step 2: Guanidinoacetate <=> Creatine. S-Adenosyl-L-methionine + Guanidinoacetate <=> S-Adenosyl-L-homocysteine + Creatine (R01883, EC 2.1.1.2). Catalysed by guanidinoacetate N-methyltransferase: GAMT (125433489).
Step 3: Creatine <=> Phosphocreatine. ATP + Creatine <=> ADP + Phosphocreatine (R01881, EC 2.7.3.2). Catalysed by creatine kinase: CKMT1A (125424653), CKB (125426796), CKMT2 (125436875); creatine kinase M-type: CKM (125434238).
Step 4: Phosphocreatine <=> Creatinine. Phosphocreatine <=> Creatinine + Orthophosphate (R07420). Non-enzymatic.

## Proline biosynthesis, glutamate => proline (module M00015, complete in this genome)
Step 1: L-Glutamate <=> L-Glutamyl 5-phosphate. ATP + L-Glutamate <=> ADP + L-Glutamyl 5-phosphate (R00239, EC 2.7.2.11). Catalysed by delta-1-pyrroline-5-carboxylate synthetase: ALDH18A1 (125438224).
Step 2: L-Glutamyl 5-phosphate <=> L-Glutamate 5-semialdehyde. L-Glutamate 5-semialdehyde + Orthophosphate + NADP+ <=> L-Glutamyl 5-phosphate + NADPH + H+ (R03313, EC 1.2.1.41). Catalysed by delta-1-pyrroline-5-carboxylate synthetase: ALDH18A1.
Step 3: L-Glutamate 5-semialdehyde <=> (S)-1-Pyrroline-5-carboxylate. L-Glutamate 5-semialdehyde <=> (S)-1-Pyrroline-5-carboxylate + H2O (R03314). Non-enzymatic.
Step 4: (S)-1-Pyrroline-5-carboxylate <=> L-Proline. Reaction R01251 (PYCR3, PYCR1), as in step 3 of module M00972.

## Acylglycerol degradation (module M00098, complete in this genome)
Step 1: Triacylglycerol <=> 1,2-Diacyl-sn-glycerol. Triacylglycerol + H2O <=> 1,2-Diacyl-sn-glycerol + Fatty acid (R02250, EC 3.1.1.3). Catalysed by bile salt-stimulated lipase: CEL (125441655); pancreatic triacylglycerol lipase: 125437945; pancreatic lipase-related protein 3: 125437946; patatin-like phospholipase domain-containing protein 2: PNPLA2 (125426968), PNPLA3 (125435637); hepatic triacylglycerol lipase: LIPC (125424462); endothelial lipase: LIPG (125437187).
Step 2: 1,2-Diacyl-sn-glycerol <=> 1-Acylglycerol. 1,2-Diacyl-sn-glycerol + H2O <=> 1-Acylglycerol + Fatty acid (R02687, EC 3.1.1.3). Catalysed by bile salt-stimulated lipase: CEL; pancreatic triacylglycerol lipase: 125437945; pancreatic lipase-related protein 3: 125437946; patatin-like phospholipase domain-containing protein 2: PNPLA2, PNPLA3; hepatic triacylglycerol lipase: LIPC; endothelial lipase: LIPG.
Step 3: 1-Acylglycerol <=> Glycerol. 1-Acylglycerol + H2O <=> Glycerol + Fatty acid (R01351, EC 3.1.1.23). Catalysed by acylglycerol lipase: MGLL (125430142); abhydrolase domain-containing protein 16A: 125429862.

## Propanoyl-CoA metabolism, propanoyl-CoA => succinyl-CoA (module M00741, complete in this genome)
Step 1: Propanoyl-CoA <=> (S)-Methylmalonyl-CoA. ATP + Propanoyl-CoA + HCO3- <=> ADP + Orthophosphate + (S)-Methylmalonyl-CoA (R01859, EC 6.4.1.3). Catalysed by propionyl-CoA carboxylase alpha subunit: PCCA (125430843); propionyl-CoA carboxylase beta subunit: PCCB (125437703).
Step 2: (S)-Methylmalonyl-CoA <=> (R)-Methylmalonyl-CoA. (R)-Methylmalonyl-CoA <=> (S)-Methylmalonyl-CoA (R02765, EC 5.1.99.1). Catalysed by methylmalonyl-CoA/ethylmalonyl-CoA epimerase: MCEE (125446160).
Step 3: (R)-Methylmalonyl-CoA <=> Succinyl-CoA (R00833, EC 5.4.99.2). Catalysed by methylmalonyl-CoA mutase: MMUT (125436201).

## Betaine biosynthesis, choline => betaine (module M00555, complete in this genome)
Step 1: Choline <=> Betaine aldehyde. Choline + Acceptor <=> Betaine aldehyde + Reduced acceptor (R01025, EC 1.1.99.1). Catalysed by choline dehydrogenase: CHDH (125428066).
Step 2: Betaine aldehyde <=> Betaine. Betaine aldehyde + NAD+ + H2O <=> Betaine + NADH + 2 H+ (R02565, EC 1.2.1.8). Catalysed by aldehyde dehydrogenase family 7 member A1: ALDH7A1. Alternatively: Betaine aldehyde + NADP+ + H2O <=> Betaine + NADPH + 2 H+ (R02566, EC 1.2.1.8). Catalysed by aldehyde dehydrogenase family 7 member A1: ALDH7A1.

## Glycosphingolipid biosynthesis, ganglio series, LacCer => GT3 (module M00069, complete in this genome)
Step 1: Lactosylceramide <=> GM3. CMP-N-acetylneuraminate + Lactosylceramide <=> CMP + GM3 (R05937, EC 2.4.3.9). Catalysed by lactosylceramide alpha-2,3-sialyltransferase (sialyltransferase 9): ST3GAL5 (125431528).
Step 2: GM3 <=> GD3. CMP-N-acetylneuraminate + GM3 <=> CMP + GD3 (R05940, EC 2.4.3.8). Catalysed by alpha-N-acetylneuraminate alpha-2,8-sialyltransferase (sialyltransferase 8A): ST8SIA1 (125434326).
Step 3: GD3 <=> GT3. CMP-N-acetylneuraminate + GD3 <=> CMP + GT3 (R05947, EC 2.4.3.8). Catalysed by alpha-N-acetyl-neuraminate alpha-2,8-sialyltransferase (sialyltransferase 8E): ST8SIA5 (125436933); alpha-N-acetylneuraminate alpha-2,8-sialyltransferase (sialyltransferase 8A): ST8SIA1.

## Phosphatidylcholine (PC) biosynthesis, choline => PC (module M00090, complete in this genome)
Step 1: Choline <=> Choline phosphate. ATP + Choline <=> ADP + Choline phosphate (R01021, EC 2.7.1.32). Catalysed by choline/ethanolamine kinase: CHKA (125425947), CHKB (125434459).
Step 2: Choline phosphate <=> CDP-choline. CTP + Choline phosphate <=> Diphosphate + CDP-choline (R01890, EC 2.7.7.15). Catalysed by choline-phosphate cytidylyltransferase: PCYT1B (125431570), PCYT1A (125435614).
Step 3: CDP-choline <=> Phosphatidylcholine. CDP-choline + 1,2-Diacyl-sn-glycerol <=> CMP + Phosphatidylcholine (R01321, EC 2.7.8.2). Catalysed by diacylglycerol cholinephosphotransferase: CHPT1 (125434450); choline/ethanolamine phosphotransferase: CEPT1 (125432893).

## Phosphatidylcholine (PC) biosynthesis, PE => PC (module M00091, complete in this genome)
Step 1: Phosphatidylethanolamine <=> Phosphatidyl-N-methylethanolamine. S-Adenosyl-L-methionine + Phosphatidylethanolamine <=> S-Adenosyl-L-homocysteine + Phosphatidyl-N-methylethanolamine (R02056, EC 2.1.1.17). Catalysed by phosphatidylethanolamine/phosphatidyl-N-methylethanolamine N-methyltransferase: PEMT (125432123).
Step 2: Phosphatidyl-N-methylethanolamine <=> Phosphatidyl-N-dimethylethanolamine. S-Adenosyl-L-methionine + Phosphatidyl-N-methylethanolamine <=> S-Adenosyl-L-homocysteine + Phosphatidyl-N-dimethylethanolamine (R03424, EC 2.1.1.71). Catalysed by phosphatidylethanolamine/phosphatidyl-N-methylethanolamine N-methyltransferase: PEMT.
Step 3: Phosphatidyl-N-dimethylethanolamine <=> Phosphatidylcholine. S-Adenosyl-L-methionine + Phosphatidyl-N-dimethylethanolamine <=> S-Adenosyl-L-homocysteine + Phosphatidylcholine (R01320, EC 2.1.1.71). Catalysed by phosphatidylethanolamine/phosphatidyl-N-methylethanolamine N-methyltransferase: PEMT.

## Phosphatidylethanolamine (PE) biosynthesis, ethanolamine => PE (module M00092, complete in this genome)
Step 1: Ethanolamine <=> Ethanolamine phosphate. ATP + Ethanolamine <=> ADP + Ethanolamine phosphate (R01468, EC 2.7.1.82). Catalysed by ethanolamine kinase: ETNK2 (125432547), ETNK1 (125434321); choline/ethanolamine kinase: CHKA, CHKB.
Step 2: Ethanolamine phosphate <=> CDP-ethanolamine. CTP + Ethanolamine phosphate <=> Diphosphate + CDP-ethanolamine (R02038, EC 2.7.7.14). Catalysed by ethanolamine-phosphate cytidylyltransferase: PCYT2 (125429259).
Step 3: CDP-ethanolamine <=> Phosphatidylethanolamine. CDP-ethanolamine + 1,2-Diacyl-sn-glycerol <=> CMP + Phosphatidylethanolamine (R02057, EC 2.7.8.1). Catalysed by ethanolaminephosphotransferase: 125439339, SELENOI (125443958); choline/ethanolamine phosphotransferase: CEPT1.

## Glycogen biosynthesis, glucose-1P => glycogen/starch (module M00854, complete in this genome)
Step 1: D-Glucose 1-phosphate <=> UDP-glucose. Reaction R00289 (UGP2), as in step 1 of module M00129.
Step 2: UDP-glucose <=> Amylose. UDP-glucose + Amylose <=> UDP + Amylose (R00292, EC 2.4.1.11). Catalysed by glycogen synthase: GYS2 (125434315), GYS1 (125444989); glycogenin: GYG2 (125431066), GYG1 (125437652).
Step 3: From the substrate of step 1: D-Glucose 1-phosphate <=> ADP-glucose. Reaction R00948. No gene is listed for this step.
Step 4: ADP-glucose <=> Amylose. Reaction R02421. No gene is listed for this step.
Step 5: Amylose <=> Starch (R02110, EC 2.4.1.18). Catalysed by 1,4-alpha-glucan branching enzyme: GBE1 (125431300).

## Lipoic acid biosynthesis, animals and bacteria, octanoyl-ACP => dihydrolipoyl-H => dihydrolipoyl-E2 (module M00883, complete in this genome)
Step 1: Octanoyl-[acp] <=> [Glycine cleavage system H]-N6-octanoyl-L-lysine. Octanoyl-[acp] + Glycine cleavage system H <=> [Glycine cleavage system H]-N6-octanoyl-L-lysine + Acyl-carrier protein (R12428, EC 2.3.1.181). Catalysed by lipoyl(octanoyl) transferase 2: LIPT2 (125430766).
Step 2: [Glycine cleavage system H]-N6-octanoyl-L-lysine <=> Dihydrolipoylprotein. [Glycine cleavage system H]-N6-octanoyl-L-lysine + [Fe-S] cluster scaffold protein carrying a [4Fe-4S]2+ cluster + 2 S-Adenosyl-L-methionine + 2 Reduced [2Fe-2S] ferredoxin + 8 H+ <=> Dihydrolipoylprotein + [Fe-S] cluster scaffold protein + 2 Hydrogen sulfide + 4 Fe2+ + 2 L-Methionine + 2 5'-Deoxyadenosine + 2 Oxidized [2Fe-2S] ferredoxin (R12424, EC 2.8.1.8). Catalysed by lipoyl synthase: LIAS (125439944).
Step 3: Dihydrolipoylprotein <=> Enzyme N6-(dihydrolipoyl)lysine. Dihydrolipoylprotein + Lipoyl-carrier protein E2 <=> Glycine cleavage system H + Enzyme N6-(dihydrolipoyl)lysine (R12432, EC 2.3.1.204). Catalysed by lipoyltransferase 1: LIPT1 (125430639).

## Betaine metabolism, animals, betaine => glycine (module M00974, complete in this genome)
Step 1: Betaine <=> N,N-Dimethylglycine. Betaine + L-Homocysteine <=> N,N-Dimethylglycine + L-Methionine (R02821, EC 2.1.1.5). Catalysed by betaine-homocysteine S-methyltransferase: 125436280.
Step 2: N,N-Dimethylglycine <=> Sarcosine. N,N-Dimethylglycine + Tetrahydrofolate + Electron-transferring flavoprotein <=> Sarcosine + 5,10-Methylenetetrahydrofolate + Reduced electron-transferring flavoprotein (R01565, EC 1.5.8.4). Catalysed by dimethylglycine dehydrogenase: DMGDH (125436278).
Step 3: Sarcosine <=> Glycine. Sarcosine + Tetrahydrofolate + Electron-transferring flavoprotein <=> Glycine + 5,10-Methylenetetrahydrofolate + Reduced electron-transferring flavoprotein (R00611, EC 1.5.8.3). Catalysed by sarcosine dehydrogenase: SARDH (125441578).

## GDP-Man biosynthesis, Man => GDP-Man (module M01015, complete in this genome)
Step 1: D-Mannose <=> D-Mannose 6-phosphate. ATP + D-Mannose <=> ADP + D-Mannose 6-phosphate (R01326, EC 2.7.1.1). Catalysed by hexokinase: HK3, 125437545, 125441829.
Step 2: D-Mannose 6-phosphate <=> D-Mannose 1-phosphate (R01818, EC 5.4.2.8). Catalysed by phosphomannomutase: PMM2 (125431892), PMM1 (125434401).
Step 3: D-Mannose 1-phosphate <=> GDP-mannose. GTP + D-Mannose 1-phosphate <=> Diphosphate + GDP-mannose (R00885, EC 2.7.7.13). Catalysed by mannose-1-phosphate guanylyltransferase: GMPPA (125426965), GMPPB (125430288).

## Polyamine biosynthesis, arginine => ornithine => putrescine (module M00134, complete in this genome)
Step 1: L-Arginine <=> L-Ornithine. L-Arginine + H2O <=> L-Ornithine + Urea (R00551, EC 3.5.3.1). Catalysed by arginase: ARG2 (125425999).
Step 2: L-Ornithine <=> Putrescine. L-Ornithine <=> Putrescine + CO2 (R00670, EC 4.1.1.17). Catalysed by ornithine decarboxylase: ODC1 (125433763).

## GABA biosynthesis, eukaryotes, putrescine => GABA (module M00135, complete in this genome)
Step 1: Putrescine <=> N-Acetylputrescine. Reaction R01156. No gene is listed for this step.
Step 2: N-Acetylputrescine <=> N4-Acetylaminobutanal. N-Acetylputrescine + H2O + Oxygen <=> N4-Acetylaminobutanal + Ammonia + Hydrogen peroxide (R04025, EC 1.4.3.4). Catalysed by monoamine oxidase: 125430858, 125431848.
Step 3: N4-Acetylaminobutanal <=> 4-Acetamidobutanoate. N4-Acetylaminobutanal + NAD+ + H2O <=> 4-Acetamidobutanoate + NADH + H+ (R05050, EC 1.2.1.3). Catalysed by aldehyde dehydrogenase (NAD+): ALDH2 (125442655), ALDH16A1 (125444803), ALDH3A2 (125445736); aldehyde dehydrogenase family 9 member A1: ALDH9A1 (125433300); aldehyde dehydrogenase family 7 member A1: ALDH7A1.
Step 4: 4-Acetamidobutanoate <=> 4-Aminobutanoate. Reaction R01987. No gene is listed for this step.

## Lactosylceramide biosynthesis (module M00066, complete in this genome)
Step 1: N-Acylsphingosine <=> Glucosylceramide. UDP-glucose + N-Acylsphingosine <=> UDP + Glucosylceramide (R01497, EC 2.4.1.80). Catalysed by ceramide glucosyltransferase: UGCG (125436804).
Step 2: Glucosylceramide <=> Lactosylceramide. Glucosylceramide + UDP-alpha-D-galactose <=> Lactosylceramide + UDP (R03354, EC 2.4.1.274). Catalysed by beta-1,4-galactosyltransferase 5: B4GALT5 (125433009).

## Glutathione biosynthesis, glutamate => glutathione (module M00118, complete in this genome)
Step 1: L-Glutamate <=> gamma-L-Glutamyl-L-cysteine. ATP + L-Glutamate + L-Cysteine <=> ADP + Orthophosphate + gamma-L-Glutamyl-L-cysteine (R00894, EC 6.3.2.2). Catalysed by glutamate---cysteine ligase catalytic subunit: GCLC (125432971); glutamate---cysteine ligase regulatory subunit: 125433348.
Step 2: gamma-L-Glutamyl-L-cysteine <=> Glutathione. ATP + gamma-L-Glutamyl-L-cysteine + Glycine <=> ADP + Orthophosphate + Glutathione (R00497, EC 6.3.2.3). Catalysed by glutathione synthase: GSS (125432427).

## Cholecalciferol biosynthesis (module M00103, complete in this genome)
Step 1: 7-Dehydrocholesterol <=> Vitamin D3. 7-Dehydrocholesterol + hn <=> Vitamin D3 (R03311). Non-enzymatic.
Step 2: Vitamin D3 <=> Calcidiol. Calcidiol + [Oxidized NADPH---hemoprotein reductase] + H2O <=> Vitamin D3 + [Reduced NADPH---hemoprotein reductase] + Oxygen (R03611, EC 1.14.14.24). Catalysed by vitamin D 25-hydroxylase: 125425779.
Step 3: Calcidiol <=> Calcitriol. Calcidiol + 2 Reduced adrenal ferredoxin + 2 H+ + Oxygen <=> Calcitriol + Oxidized adrenal ferredoxin + H2O (R03610, EC 1.14.15.18). Catalysed by calcidiol 1-monooxygenase (25-hydroxyvitamin D3 1alpha-hydroxylase): 125427926.

## Sphingosine degradation (module M00100, complete in this genome)
Step 1: Sphingosine <=> Sphingosine 1-phosphate. Sphingosine + ATP <=> Sphingosine 1-phosphate + ADP (R01926, EC 2.7.1.91). Catalysed by sphingosine kinase: SPHK1 (125427641).
Step 2: Sphingosine 1-phosphate <=> Ethanolamine phosphate. Sphingosine 1-phosphate <=> Ethanolamine phosphate + Hexadecenal (R06516, EC 4.1.2.27). Catalysed by sphinganine-1-phosphate aldolase: SGPL1 (125437837).

## Glycosphingolipid biosynthesis, globo-series, LacCer => Gb4Cer (module M00068, complete in this genome)
Step 1: Lactosylceramide <=> Globotriaosylceramide. UDP-D-galactose + Lactosylceramide <=> UDP + Globotriaosylceramide (R05960, EC 2.4.1.228). Catalysed by lactosylceramide 4-alpha-galactosyltransferase: A4GALT (125435622).
Step 2: Globotriaosylceramide <=> Globoside. UDP-N-acetyl-D-galactosamine + Globotriaosylceramide <=> UDP + Globoside (R05962, EC 2.4.1.79). Catalysed by galactosylgalactosylglucosylceramide beta-D-acetylgalactosaminyltransferase: B3GALNT1 (125437503).

## Glycosphingolipid biosynthesis, lacto-series, LacCer => Lc4Cer (module M00070, complete in this genome)
Step 1: Lactosylceramide <=> Lc3Cer. UDP-N-acetyl-D-glucosamine + Lactosylceramide <=> UDP + Lc3Cer (R05971, EC 2.4.1.206). Catalysed by beta-1,3-N-acetylglucosaminyltransferase 5: B3GNT5 (125437770).
Step 2: Lc3Cer <=> Lc4Cer. UDP-D-galactose + Lc3Cer <=> UDP + Lc4Cer (R06006, EC 2.4.1.86). Catalysed by beta-1,3-galactosyltransferase 5: 125431582, 125431583, B3GALT5 (125431584); beta-1,3-galactosyltransferase 1: B3GALT1 (125426678); beta-1,3-galactosyltransferase 2: B3GALT2 (125433841).

## Glycogen degradation, glycogen => glucose-6P (module M00855, complete in this genome)
Step 1: Starch <=> D-Glucose 1-phosphate. Starch + Orthophosphate <=> Amylose + D-Glucose 1-phosphate (R02111, EC 2.4.1.1). Catalysed by glycogen phosphorylase: PYGL (125426429), PYGM (125442744), PYGB (125446086); glycogen debranching enzyme: AGL (125432681).
Step 2: D-Glucose 1-phosphate <=> D-Glucose 6-phosphate (R08639, EC 5.4.2.2). Catalysed by phosphoglucomutase: PGM1 (125432628).

## GDP-L-Fuc biosynthesis, GDP-Man => GDP-L-Fuc (module M01016, complete in this genome)
Step 1: GDP-mannose <=> GDP-4-dehydro-6-deoxy-D-mannose. GDP-mannose <=> GDP-4-dehydro-6-deoxy-D-mannose + H2O (R00888, EC 4.2.1.47). Catalysed by GDPmannose 4,6-dehydratase: GMDS (125439105).
Step 2: GDP-4-dehydro-6-deoxy-D-mannose <=> GDP-L-fucose. GDP-L-fucose + NADP+ <=> GDP-4-dehydro-6-deoxy-D-mannose + NADPH + H+ (R05692, EC 1.1.1.271). Catalysed by GDP-L-fucose synthase: GFUS (125425333).

## GDP-L-Fuc biosynthesis, L-Fuc => GDP-L-Fuc (module M01001, complete in this genome)
Step 1: L-Fucose <=> L-Fucose 1-phosphate. ATP + L-Fucose <=> ADP + L-Fucose 1-phosphate (R03161, EC 2.7.1.52). Catalysed by fucokinase: FCSK (125443260).
Step 2: L-Fucose 1-phosphate <=> GDP-L-fucose. GTP + L-Fucose 1-phosphate <=> Diphosphate + GDP-L-fucose (R01951, EC 2.7.7.30). Catalysed by fucose-1-phosphate guanylyltransferase: FPGT (125433036).

## Bile acid biosynthesis, cholesterol => cholate/chenodeoxycholate (module M00104, partly present)
Step 1: Cholesterol <=> 7alpha-Hydroxycholesterol. Cholesterol + Oxygen + [Reduced NADPH---hemoprotein reductase] <=> 7alpha-Hydroxycholesterol + [Oxidized NADPH---hemoprotein reductase] + H2O (R01463, EC 1.14.14.23). Catalysed by cholesterol 7alpha-monooxygenase: 125438770.
Step 2: 7alpha-Hydroxycholesterol <=> 7alpha-Hydroxycholest-4-en-3-one. 7alpha-Hydroxycholesterol + NAD+ <=> 7alpha-Hydroxycholest-4-en-3-one + NADH + H+ (R04263, EC 1.1.1.181). Catalysed by cholest-5-ene-3beta,7alpha-diol 3beta-dehydrogenase: HSD3B7 (125444560).
Step 3: 7alpha-Hydroxycholest-4-en-3-one <=> 4-Cholesten-7alpha,12alpha-diol-3-one. 7alpha-Hydroxycholest-4-en-3-one + [Reduced NADPH---hemoprotein reductase] + Oxygen <=> 4-Cholesten-7alpha,12alpha-diol-3-one + [Oxidized NADPH---hemoprotein reductase] + H2O (R04826, EC 1.14.14.139). Catalysed by sterol 12-alpha-hydroxylase: 125440698, 125441151.
Step 4: 4-Cholesten-7alpha,12alpha-diol-3-one <=> 7alpha,12alpha-Dihydroxy-5beta-cholestan-3-one. 7alpha,12alpha-Dihydroxy-5beta-cholestan-3-one + NADP+ <=> 4-Cholesten-7alpha,12alpha-diol-3-one + NADPH + H+ (R04823, EC 1.3.1.3). Catalysed by 3-oxo-5-beta-steroid 4-dehydrogenase: AKR1D1 (125435628).
Step 5: 7alpha,12alpha-Dihydroxy-5beta-cholestan-3-one <=> 3alpha,7alpha,12alpha-Trihydroxy-5beta-cholestane. Reaction R04824 or R04825. No gene is listed for this step.
Step 6: 3alpha,7alpha,12alpha-Trihydroxy-5beta-cholestane <=> 3alpha,7alpha,12alpha,26-Tetrahydroxy-5beta-cholestane. 3alpha,7alpha,12alpha-Trihydroxy-5beta-cholestane + Oxygen + 2 H+ + 2 Reduced adrenal ferredoxin <=> 3alpha,7alpha,12alpha,26-Tetrahydroxy-5beta-cholestane + H2O + 2 Oxidized adrenal ferredoxin (R04807, EC 1.14.15.15). Catalysed by cholestanetriol 26-monooxygenase: 125425853, 125427460.
Step 7: 3alpha,7alpha,12alpha,26-Tetrahydroxy-5beta-cholestane <=> 3alpha,7alpha,12alpha-Trihydroxy-5beta-cholestan-26-al (R08759, EC 1.14.15.15). Catalysed by cholestanetriol 26-monooxygenase: 125425853, 125427460.
Step 8: 3alpha,7alpha,12alpha-Trihydroxy-5beta-cholestan-26-al <=> 3alpha,7alpha,12alpha-Trihydroxy-5beta-cholestanoate. 3alpha,7alpha,12alpha-Trihydroxy-5beta-cholestan-26-al + Oxygen + 2 H+ + 2 Reduced adrenal ferredoxin <=> 3alpha,7alpha,12alpha-Trihydroxy-5beta-cholestanoate + H2O + 2 Oxidized adrenal ferredoxin (R08761, EC 1.14.15.15). Catalysed by cholestanetriol 26-monooxygenase: 125425853, 125427460.
Step 9: 3alpha,7alpha,12alpha-Trihydroxy-5beta-cholestanoate <=> (25R)-3alpha,7alpha,12alpha-Trihydroxy-5beta-cholestan-26-oyl-CoA. Reaction R08733. No gene is listed for this step.
Step 10: (25R)-3alpha,7alpha,12alpha-Trihydroxy-5beta-cholestan-26-oyl-CoA <=> (25S)-3alpha,7alpha,12alpha-Trihydroxy-5beta-cholestan-26-oyl-CoA (R08734, EC 5.1.99.4). Catalysed by alpha-methylacyl-CoA racemase: AMACR (125436830).
Step 11: (25S)-3alpha,7alpha,12alpha-Trihydroxy-5beta-cholestan-26-oyl-CoA <=> (24E)-3alpha,7alpha,12alpha-Trihydroxy-5beta-cholest-24-enoyl-CoA. Reaction R08735 (125429067, 125429068), as in step 1 of module M00862.
Step 12: (24E)-3alpha,7alpha,12alpha-Trihydroxy-5beta-cholest-24-enoyl-CoA <=> (24R,25R)-3alpha,7alpha,12alpha,24-Tetrahydroxy-5beta-cholestanoyl-CoA. Reaction R04813 (HSD17B4), as in step 2 of module M00862.
Step 13: (24R,25R)-3alpha,7alpha,12alpha,24-Tetrahydroxy-5beta-cholestanoyl-CoA <=> 3alpha,7alpha,12alpha-Trihydroxy-5beta-24-oxocholestanoyl-CoA. Reaction R04812 (HSD17B4), as in step 3 of module M00862.
Step 14: 3alpha,7alpha,12alpha-Trihydroxy-5beta-24-oxocholestanoyl-CoA <=> Choloyl-CoA. Reaction R03719 (SCP2), as in step 4 of module M00862.
Step 15: Choloyl-CoA <=> Cholic acid. Choloyl-CoA + H2O <=> Cholic acid + CoA (R07296, EC 3.1.2.27). Catalysed by bile acid-CoA:amino acid N-acyltransferase: 125427301, BAAT (125436721); acyl-CoA thioesterase 8: ACOT8 (125433863).
Step 16: From the product of step 2: 7alpha-Hydroxycholest-4-en-3-one <=> 7alpha-Hydroxy-5beta-cholestan-3-one. 7alpha-Hydroxy-5beta-cholestan-3-one + NADP+ <=> 7alpha-Hydroxycholest-4-en-3-one + NADPH + H+ (R04817, EC 1.3.1.3). Catalysed by 3-oxo-5-beta-steroid 4-dehydrogenase: AKR1D1.
Step 17: 7alpha-Hydroxy-5beta-cholestan-3-one <=> 3alpha,7alpha-Dihydroxy-5beta-cholestane. Reaction R04818 or R04819. No gene is listed for this step.
Step 18: 3alpha,7alpha-Dihydroxy-5beta-cholestane <=> 3alpha,7alpha,26-Trihydroxy-5beta-cholestane. 3alpha,7alpha-Dihydroxy-5beta-cholestane + Oxygen + 2 H+ + 2 Reduced adrenal ferredoxin <=> 3alpha,7alpha,26-Trihydroxy-5beta-cholestane + H2O + 2 Oxidized adrenal ferredoxin (R04806, EC 1.14.15.15). Catalysed by cholestanetriol 26-monooxygenase: 125425853, 125427460.
Step 19: 3alpha,7alpha,26-Trihydroxy-5beta-cholestane <=> 3alpha,7alpha-Dihydroxy-5beta-cholestan-26-al (R08758, EC 1.14.15.15). Catalysed by cholestanetriol 26-monooxygenase: 125425853, 125427460.
Step 20: 3alpha,7alpha-Dihydroxy-5beta-cholestan-26-al <=> 3alpha,7alpha-Dihydroxy-5beta-cholestanate. 3alpha,7alpha-Dihydroxy-5beta-cholestan-26-al + Oxygen + 2 H+ + 2 Reduced adrenal ferredoxin <=> 3alpha,7alpha-Dihydroxy-5beta-cholestanate + H2O + 2 Oxidized adrenal ferredoxin (R08760, EC 1.14.15.15). Catalysed by cholestanetriol 26-monooxygenase: 125425853, 125427460.
Step 21: 3alpha,7alpha-Dihydroxy-5beta-cholestanate <=> (25R)-3alpha,7alpha-Dihydroxy-5beta-cholestanoyl-CoA. Reaction R08738. No gene is listed for this step.
Step 22: (25R)-3alpha,7alpha-Dihydroxy-5beta-cholestanoyl-CoA <=> (25S)-3alpha,7alpha-Dihydroxy-5beta-cholestanoyl-CoA (R08739, EC 5.1.99.4). Catalysed by alpha-methylacyl-CoA racemase: AMACR.
Step 23: (25S)-3alpha,7alpha-Dihydroxy-5beta-cholestanoyl-CoA <=> (24E)-3alpha,7alpha-Dihydroxy-5beta-cholest-24-enoyl-CoA. Reaction R08740 (125429067, 125429068), as in step 5 of module M00862.
Step 24: (24E)-3alpha,7alpha-Dihydroxy-5beta-cholest-24-enoyl-CoA <=> (24R,25R)-3alpha,7alpha,24-Trihydroxy-5beta-cholestanoyl-CoA. Reaction R04809 (HSD17B4), as in step 6 of module M00862.
Step 25: (24R,25R)-3alpha,7alpha,24-Trihydroxy-5beta-cholestanoyl-CoA <=> 3alpha,7alpha-Dihydroxy-5beta-24-oxocholestanoyl-CoA. Reaction R04810 (HSD17B4), as in step 7 of module M00862.
Step 26: 3alpha,7alpha-Dihydroxy-5beta-24-oxocholestanoyl-CoA <=> Chenodeoxycholoyl-CoA. Reaction R04811 (SCP2), as in step 8 of module M00862.
Step 27: Chenodeoxycholoyl-CoA <=> Chenodeoxycholate. Chenodeoxycholate + CoA <=> Chenodeoxycholoyl-CoA + H2O (R03974, EC 3.1.2.27). Catalysed by bile acid-CoA:amino acid N-acyltransferase: 125427301, BAAT; acyl-CoA thioesterase 8: ACOT8.

## Citrate cycle (TCA cycle, Krebs cycle) (module M00009, partly present)
Step 1: Acetyl-CoA + Oxaloacetate <=> Citrate. Reaction R00351 (CS), as in step 1 of module M00010.
Step 2: Citrate <=> Isocitrate. Reaction R01325 (ACO2, ACO1), as in step 2 of module M00010. Then: Reaction R01900 (ACO2, ACO1), as in step 2 of module M00010. Alternatively: Reaction R01324 (ACO2, ACO1), as in step 2 of module M00010.
Step 3: Isocitrate <=> 2-Oxoglutarate. Reaction R01899 (IDH2, IDH1), as in step 3 of module M00010. Then: Reaction R00268 (IDH2, IDH1), as in step 3 of module M00010. Alternatively: Reaction R00267 (IDH2, IDH1), as in step 3 of module M00010. Alternatively: Reaction R00709 (IDH3A, IDH3G, IDH3B), as in step 3 of module M00010.
Step 4: 2-Oxoglutarate + Enzyme N6-(lipoyl)lysine => [Dihydrolipoyllysine-residue succinyltransferase] S-succinyldihydrolipoyllysine. 2-Oxoglutarate + Thiamin diphosphate <=> 3-Carboxy-1-hydroxypropyl-ThPP + CO2 (R00621, EC 1.2.4.2). Catalysed by 2-oxoglutarate dehydrogenase E1 component: 125438354, OGDH (125441698). Then: 3-Carboxy-1-hydroxypropyl-ThPP + Enzyme N6-(lipoyl)lysine <=> [Dihydrolipoyllysine-residue succinyltransferase] S-succinyldihydrolipoyllysine + Thiamin diphosphate (R03316, EC 1.2.4.2). Catalysed by 2-oxoglutarate dehydrogenase E1 component: 125438354, OGDH. Alternatively: 2-Oxoglutarate + Enzyme N6-(lipoyl)lysine <=> [Dihydrolipoyllysine-residue succinyltransferase] S-succinyldihydrolipoyllysine + CO2 (R01700, EC 1.2.4.2). Catalysed by 2-oxoglutarate dehydrogenase E1 component: 125438354, OGDH.
Step 5: [Dihydrolipoyllysine-residue succinyltransferase] S-succinyldihydrolipoyllysine => Succinyl-CoA + Enzyme N6-(dihydrolipoyl)lysine. Succinyl-CoA + Enzyme N6-(dihydrolipoyl)lysine <=> CoA + [Dihydrolipoyllysine-residue succinyltransferase] S-succinyldihydrolipoyllysine (R02570, EC 2.3.1.61). Catalysed by 2-oxoglutarate dehydrogenase E2 component (dihydrolipoamide succinyltransferase): DLST.
Step 6: Enzyme N6-(dihydrolipoyl)lysine <=> Enzyme N6-(lipoyl)lysine. Reaction R07618 (DLD), as in step 7 of module M00032.
Step 7: Succinyl-CoA <=> Succinate. GTP + Succinate + CoA <=> GDP + Orthophosphate + Succinyl-CoA (R00432, EC 6.2.1.4). Catalysed by succinyl-CoA synthetase alpha subunit: SUCLG1 (125425188); succinyl-CoA synthetase beta subunit: SUCLG2 (125429556), SUCLA2 (125436051), 125441079. Alternatively: ITP + Succinate + CoA <=> IDP + Orthophosphate + Succinyl-CoA (R00727, EC 6.2.1.4). Catalysed by succinyl-CoA synthetase alpha subunit: SUCLG1; succinyl-CoA synthetase beta subunit: SUCLG2, SUCLA2, 125441079.
Step 8: Succinate <=> Fumarate. Quinone + Succinate <=> Hydroquinone + Fumarate (R02164, EC 1.3.5.1). Catalysed by succinate dehydrogenase (ubiquinone) flavoprotein subunit: SDHA (125440528); succinate dehydrogenase (ubiquinone) iron-sulfur subunit: SDHB (125428816); succinate dehydrogenase (ubiquinone) cytochrome b560 subunit: SDHC (125441238).
Step 9: Fumarate <=> (S)-Malate. (S)-Malate <=> Fumarate + H2O (R01082, EC 4.2.1.2). Catalysed by fumarate hydratase, class II: FH (125441262).
Step 10: (S)-Malate <=> Oxaloacetate. (S)-Malate + NAD+ <=> Oxaloacetate + NADH + H+ (R00342, EC 1.1.1.37). Catalysed by malate dehydrogenase: MDH1 (125435527); malate dehydrogenase: MDH2 (125445989).

## N-glycan precursor biosynthesis (module M00055, partly present)
Step 1: Dolichyl phosphate <=> N-Acetyl-D-glucosaminyldiphosphodolichol. UDP-N-acetyl-alpha-D-glucosamine + Dolichyl phosphate <=> UMP + N-Acetyl-D-glucosaminyldiphosphodolichol (R05969, EC 2.7.8.15). Catalysed by UDP-N-acetylglucosamine--dolichyl-phosphate N-acetylglucosaminephosphotransferase: DPAGT1 (125441625).
Step 2: N-Acetyl-D-glucosaminyldiphosphodolichol <=> N,N'-Chitobiosyldiphosphodolichol. UDP-N-acetyl-D-glucosamine + N-Acetyl-D-glucosaminyldiphosphodolichol <=> UDP + N,N'-Chitobiosyldiphosphodolichol (R05970, EC 2.4.1.141). Catalysed by beta-1,4-N-acetylglucosaminyltransferase: ALG14 (125432891).
Step 3: N,N'-Chitobiosyldiphosphodolichol <=> (GlcNAc)2 (Man)1 (PP-Dol)1. GDP-D-mannose + N,N'-Chitobiosyldiphosphodolichol <=> GDP + G00003 (R05972, EC 2.4.1.142). Catalysed by beta-1,4-mannosyltransferase: ALG1 (125431794).
Step 4: (GlcNAc)2 (Man)1 (PP-Dol)1 <=> (GlcNAc)2 (Man)2 (PP-Dol)1. Reaction R05973. No gene is listed for this step.
Step 5: (GlcNAc)2 (Man)2 (PP-Dol)1 <=> (GlcNAc)2 (Man)3 (PP-Dol)1. Reaction R06238. No gene is listed for this step.
Step 6: (GlcNAc)2 (Man)3 (PP-Dol)1 <=> (GlcNAc)2 (Man)4 (PP-Dol)1. G00005 + GDP-D-mannose <=> G10526 + GDP (R06127, EC 2.4.1.131). Catalysed by alpha-1,2-mannosyltransferase: ALG11 (125434288).
Step 7: (GlcNAc)2 (Man)4 (PP-Dol)1 <=> (GlcNAc)2 (Man)5 (PP-Dol)1. G10526 + GDP-D-mannose <=> G00006 + GDP (R06128, EC 2.4.1.131). Catalysed by alpha-1,2-mannosyltransferase: ALG11.
Step 8: (GlcNAc)2 (Man)5 (PP-Dol)1 <=> (GlcNAc)2 (Man)6 (PP-Dol)1. Reaction R06258. No gene is listed for this step.
Step 9: (GlcNAc)2 (Man)6 (PP-Dol)1 <=> (GlcNAc)2 (Man)7 (PP-Dol)1. Dolichyl phosphate D-mannose + G10595 <=> Dolichyl phosphate + G10596 (R06259, EC 2.4.1.259). Catalysed by alpha-1,2-mannosyltransferase: ALG9 (125441888).
Step 10: (GlcNAc)2 (Man)7 (PP-Dol)1 <=> (GlcNAc)2 (Man)8 (PP-Dol)1. Dolichyl phosphate D-mannose + G10596 <=> Dolichyl phosphate + G10597 (R06260, EC 2.4.1.260). Catalysed by alpha-1,6-mannosyltransferase: ALG12 (125434375).
Step 11: (GlcNAc)2 (Man)8 (PP-Dol)1 <=> (GlcNAc)2 (Man)9 (PP-Dol)1. Dolichyl phosphate D-mannose + G10597 <=> Dolichyl phosphate + G00007 (R06261, EC 2.4.1.261). Catalysed by alpha-1,2-mannosyltransferase: ALG9.
Step 12: From the substrate of step 1: Dolichyl phosphate <=> Dolichyl beta-D-glucosyl phosphate. UDP-glucose + Dolichyl phosphate <=> UDP + Dolichyl beta-D-glucosyl phosphate (R01005, EC 2.4.1.117). Catalysed by dolichyl-phosphate beta-glucosyltransferase: ALG5 (125436029).
